One subsystem of SRR9205866.asm1 (Gibbons-Lab/2021_microbiome_course_data), a genome-scale metabolic model of an organism or community that the file does not name: 28 reactions and 31 genes.
The model file names no subsystems; reactions are grouped by the subsystem or pathway that their identifiers have in BiGG, VMH, KEGG or MetaCyc, so a group may be only a fragment of its pathway.

- L-Aspartate + GTP + IMP -> N6-(1,2-Dicarboxyethyl)-AMP + GDP + 2 H+ + Phosphate in the cytosol. Adenylosuccinate synthase (EC 6.3.4.4), encoded by k141_75_112.
- N6-(1,2-Dicarboxyethyl)-AMP <-> AMP + Fumarate in the cytosol. Adenylsuccinate lyase (EC 4.3.2.2), encoded by k141_57_67.
- (S)-2-[5-Amino-1-(5-phospho-D-ribosyl)imidazole-4-carboxamido]succinate <-> 5-Amino-1-(5-Phospho-D-ribosyl)imidazole-4-carboxamide + Fumarate in the cytosol. Adenylosuccinate lyase (EC 4.3.2.2), encoded by k141_57_67.
- 10-Formyltetrahydrofolate + 5-Amino-1-(5-Phospho-D-ribosyl)imidazole-4-carboxamide <-> 5-Formamido-1-(5-phospho-D-ribosyl)imidazole-4-carboxamide + 5,6,7,8-Tetrahydrofolate in the cytosol. Phosphoribosylaminoimidazolecarboxamide formyltransferase (EC 2.1.2.3), encoded by k141_57_1 or k141_59_110.
- H2O + IMP <-> 5-Formamido-1-(5-phospho-D-ribosyl)imidazole-4-carboxamide in the cytosol. IMP cyclohydrolase (EC 2.1.2.3, 3.5.4.10), encoded by k141_57_1 or k141_59_110.
- 10-Formyltetrahydrofolate + N1-(5-Phospho-D-ribosyl)glycinamide <-> N2-Formyl-N1-(5-phospho-D-ribosyl)glycinamide + H+ + 5,6,7,8-Tetrahydrofolate in the cytosol. Phosphoribosylglycinamide formyltransferase (EC 2.1.2.2), encoded by k141_106_124 or k141_17_37 or k141_17_92 or k141_28_28.
- ATP + N2-Formyl-N1-(5-phospho-D-ribosyl)glycinamide + L-Glutamine + H2O -> ADP + 2-(Formamido)-N1-(5-phospho-D-ribosyl)acetamidine + L-Glutamate + 2 H+ + Phosphate in the cytosol. Phosphoribosylformylglycinamidine synthase (EC 6.3.5.3), encoded by k141_44_88.
- ATP + 2-(Formamido)-N1-(5-phospho-D-ribosyl)acetamidine -> ADP + 5-amino-1-(5-phospho-D-ribosyl)imidazole + H+ + Phosphate in the cytosol. Phosphoribosylaminoimidazole synthase (EC 6.3.3.1), encoded by k141_17_37.
- 5-amino-1-(5-phospho-D-ribosyl)imidazole + ATP + Bicarbonate -> 5-phosphoribosyl-5-carboxyaminoimidazole + ADP + H+ + Phosphate in the cytosol. Phosphoribosylaminoimidazole carboxylase (EC 6.3.4.18), encoded by k141_106_124 or k141_79_46.
- 5-amino-1-(5-phospho-D-ribosyl)imidazole-4-carboxylate <-> 5-phosphoribosyl-5-carboxyaminoimidazole in the cytosol. Phosphoribosylaminoimidazole carboxylase (mutase rxn) (EC 5.4.99.18), encoded by k141_79_46.
- (S)-Dihydroorotate + Fumarate -> Orotate + Succinate in the cytosol. Fumarate dependent DHORD (EC 1.3.98.1), encoded by k141_28_47 or k141_63_94.
- Orotidine 5'-phosphate + Diphosphate <-> Orotate + 5-Phospho-alpha-D-ribose 1-diphosphate in the cytosol. Orotate phosphoribosyltransferase (EC 2.4.2.10), encoded by k141_69_113.
- L-Glutamine + H2O + 5-Phospho-alpha-D-ribose 1-diphosphate -> L-Glutamate + Diphosphate + 5-Phospho-beta-D-ribosylamine in the cytosol. Glutamine phosphoribosyldiphosphate amidotransferase (EC 2.4.2.14), encoded by k141_28_181 or k141_43_27.
- ATP + Glycine + 5-Phospho-beta-D-ribosylamine <-> ADP + N1-(5-Phospho-D-ribosyl)glycinamide + H+ + Phosphate in the cytosol. Phosphoribosylglycinamide synthase (EC 6.3.4.13), encoded by k141_17_37.
- ATP + Formate + N1-(5-Phospho-D-ribosyl)glycinamide -> ADP + N2-Formyl-N1-(5-phospho-D-ribosyl)glycinamide + H+ + Phosphate in the cytosol. GAR transformylase-T (EC 2.1.2.-), encoded by k141_106_124 or k141_17_92.
- L-Aspartate + Carbamoyl phosphate -> N-Carbamoyl-L-aspartate + H+ + Phosphate in the cytosol. Aspartate carbamoyltransferase (EC 2.1.3.2), encoded by k141_28_179 or k141_63_62.
- (S)-Dihydroorotate + H2O <-> N-Carbamoyl-L-aspartate + H+ in the cytosol. Dihydroorotase (EC 3.5.2.3), encoded by k141_107_52 or k141_28_179 or k141_64_70.
- ATP + L-Glutamine + H2O + UTP -> ADP + CTP + L-Glutamate + 2 H+ + Phosphate in the cytosol. CTP synthase (glutamine) (EC 6.3.4.2), encoded by k141_63_47.
- (S)-Dihydroorotate + Ubiquinone-8 -> Orotate + Ubiquinol-8 in the cytosol. Dihydoorotic acid dehydrogenase (quinone8), encoded by k141_63_93 or (k141_63_93 and k141_63_94).
- (S)-Dihydroorotate + Menaquinone 8 -> Menaquinol 8 + Orotate in the cytosol. Dihydroorotic acid (menaquinone-8), encoded by k141_63_93 and k141_63_94.
- (S)-Dihydroorotate + O2 -> Hydrogen peroxide + Orotate in the cytosol. Dihydoorotic acid dehydrogenase  irreversible (EC 1.3.99.11), encoded by k141_63_93 and k141_63_94.
- H2O + IMP + Nicotinamide adenine dinucleotide -> H+ + Nicotinamide adenine dinucleotide - reduced + Xanthosine 5'-phosphate in the cytosol. IMP dehydrogenase (EC 1.1.1.205), encoded by k141_32_44 or k141_59_229.
- ATP + Ammonium + Xanthosine 5'-phosphate -> AMP + GMP + 2 H+ + Diphosphate in the cytosol. GMP synthase (EC 6.3.5.2), encoded by k141_68_15 or k141_68_16.
- DATP + GMP <-> DADP + GDP in the cytosol. Guanylate kinase  GMPdATP (EC 2.7.4.8), encoded by k141_57_48.
- ATP + L-Glutamine + H2O + Xanthosine 5'-phosphate -> AMP + L-Glutamate + GMP + 2 H+ + Diphosphate in the cytosol. GMP synthase (EC 6.3.5.2), encoded by k141_68_15 or k141_68_16.
- H+ + Orotidine 5'-phosphate -> CO2 + UMP in the cytosol. Orotidine-5'-phosphate decarboxylase (EC 4.1.1.23), encoded by k141_44_72.
- 5-amino-1-(5-phospho-D-ribosyl)imidazole-4-carboxylate + L-Aspartate + ATP -> (S)-2-[5-Amino-1-(5-phospho-D-ribosyl)imidazole-4-carboxamido]succinate + ADP + H+ + Phosphate in the cytosol. Phosphoribosylaminoimidazolesuccinocarboxamide synthase (EC 6.3.2.6), encoded by k141_114_160.
- Alpha-D-Ribose 5-phosphate + Uracil <-> H2O + Pseudouridine 5 phosphate in the cytosol. YUMP synthetase, encoded by k141_104_79 or (k141_57_66 and k141_65_16).

Subsystem: Purine and Pyrimidine Biosynthesis